One subsystem of ecModel (SysBioChalmers/EnzymeConstrained_humanModels), a genome-scale metabolic model of Homo sapiens: 14 reactions and 3 genes.

reaction | equation | compartment | EC | gene rule | PMID
(No1) | biocytin [nucleus] + H2O [nucleus] + 0.00072464 prot_P43251 [extracellular] → biotin [nucleus] + lysine [nucleus] | several | - | BTD | -
(No1) | biocytin + H2O + 0.00072464 prot_P43251 → biotin + lysine | extracellular | - | BTD | -
HMR_7669 | m00185c + lysine → apoC-lys + H+ + H2O | cytosol | - | - | -
(No1) | apoC-lys [cytosol] + biotinyl-5-AMP [cytosol] + 0.1634 prot_P50747 [extracellular] → AMP [cytosol] + apoC-lys [cytosol] + H+ [cytosol] | several | - | HLCS | -
HMR_7671 | apoC-lys + H2O → m00185c + biocytin | cytosol | 3.4.-.- | - | -
(No1) | biocytin [cytosol] + H2O [cytosol] + 0.00072464 prot_P43251 [extracellular] → biotin [cytosol] + lysine [cytosol] | several | - | BTD | -
(No1) | ATP [cytosol] + biotin [cytosol] + H+ [cytosol] + 6.1728e-10 prot_P50747 [extracellular] → biotinyl-5-AMP [cytosol] + PPi [cytosol] | several | - | HLCS | -
(No1) | apoC-lys [cytosol] + ATP [cytosol] + HCO3- [cytosol] + 0.0017921 prot_O00763 [extracellular] → ADP [cytosol] + carboxybiotin-carboxyl-carrier [cytosol] + Pi [cytosol] | several | - | ACACB | -
(No1) | acetyl-CoA [cytosol] + carboxybiotin-carboxyl-carrier [cytosol] + H+ [cytosol] + 2.354e-05 prot_O00763 [extracellular] → apoC-lys [cytosol] + malonyl-CoA [cytosol] | several | - | ACACB | -
Apocarboxylase Formation, Mitochondrial | lysine + m00185m → H+ + H2O + apoC-lys | mitochondria | - | - | -
Holocarboxylase Synthestase (Biotin Protein Ligase), Mitochondrial (No1) | apoC-lys [mitochondria] + biotinyl-5-AMP [mitochondria] + 0.1634 prot_P50747 [extracellular] → AMP [mitochondria] + H+ [mitochondria] + apoC-lys [mitochondria] | several | - | HLCS | -
Proteolysis of ApoC-Lys-Biotin, Mitochondrial | H2O + apoC-lys → m00185m + biocytin | mitochondria | - | - | -
Biotinidase (Biotin), Mitochondrial (No1) | H2O [mitochondria] + biocytin [mitochondria] + 0.00072464 prot_P43251 [extracellular] → lysine [mitochondria] + biotin [mitochondria] | several | - | BTD | -
Biotin-[Acetyl Coenzyme A-Carboxylase] Ligase, Mitochondrial (No1) | ATP [mitochondria] + H+ [mitochondria] + biotin [mitochondria] + 6.1728e-10 prot_P50747 [extracellular] → PPi [mitochondria] + biotinyl-5-AMP [mitochondria] | several | - | HLCS | -

Subsystem: Biotin metabolism